One subsystem of AGORA2 Bacillus cereus VD107, a genome-scale metabolic model of Bacillus cereus VD107, version 2.01: 15 reactions and 27 genes.

1. acetyl-CoA C-acyltransferase (butanoyl-CoA) (r), EC 2.3.1.16
   Acetyl-CoA + Butanoyl-CoA ⇌ 3-Oxohexanoyl-CoA + CoA  (cytosol)
   Genes: IIM_RS20870 or (IIM_RS19270 or IIM_RS12540 or IIM_RS14570) or (IIM_RS14570 or WP_033719630.1 or WP_002173259.1 or WP_002172904.1 or IIM_RS19270 or IIM_RS12540 or WP_001206342.1)

2. acetyl-CoA C-acyltransferase (hexanoyl-CoA) (r), EC 2.3.1.16
   Acetyl-CoA + Hexanoyl-CoA (n-C6:0CoA) ⇌ 3-Oxooctanoyl-CoA + CoA  (cytosol)
   Genes: IIM_RS20870 or (IIM_RS14570 or IIM_RS19270 or IIM_RS12540)

3. acetyl-CoA C-acyltransferase (octanoyl-CoA) (r), EC 2.3.1.16
   Acetyl-CoA + Octanoyl-CoA (n-C8:0CoA) ⇌ 3-Oxodecanoyl-CoA + CoA  (cytosol)
   Genes: IIM_RS20870 or (IIM_RS19270 or IIM_RS12540 or IIM_RS14570)

4. acetyl-CoA C-acyltransferase (decanoyl-CoA) (r), EC 2.3.1.16
   Acetyl-CoA + Decanoyl-CoA (n-C10:0CoA) ⇌ 3-Oxododecanoyl-CoA + CoA  (cytosol)
   Genes: IIM_RS20870 or (IIM_RS12540 or IIM_RS19270 or IIM_RS14570)

5. acetyl-CoA C-acyltransferase (dodecanoyl-CoA) (r), EC 2.3.1.16
   Acetyl-CoA + Dodecanoyl-CoA (n-C12:0CoA) ⇌ 3-Oxotetradecanoyl-CoA + CoA  (cytosol)
   Genes: IIM_RS20870 or (IIM_RS14570 or IIM_RS19270 or IIM_RS12540)

6. acetyl-CoA C-acyltransferase (tetradecanoyl-CoA) (r), EC 2.3.1.16
   Acetyl-CoA + Tetradecanoyl-CoA (n-C14:0CoA) ⇌ 3-oxopalmitoyl-CoA(4-) + CoA  (cytosol)
   Genes: IIM_RS20870 or (IIM_RS14570 or IIM_RS19270 or IIM_RS12540)

7. O-Acylcarnitine acylhydrolase
   H2O + O-Acylcarnitine ⇌ R total + L-Carnitine + H+  (cytosol)
   Genes: IIM_RS11600

8. Acetyl Coenzyme A Carboxylase, EC 6.4.1.2
   Acetyl-CoA + ATP + Bicarbonate → ADP + H+ + Malonyl-CoA + phosphate  (cytosol)
   Genes: WP_002172029.1 or (IIM_RS02910 or IIM_RS23220 or IIM_RS22860)

9. Malonyl Coenzyme A-Acp Transacylase, EC 2.3.1.85
   acyl carrier protein + Malonyl-CoA ⇌ CoA + Malonyl-[acyl-carrier protein]  (cytosol)
   Genes: IIM_RS13715 or WP_002173111.1

10. acetyl-[acyl-carrier-protein]: malonateS-[acyl-carrier-protein]transferase
   Malonate + Acetyl-ACP ⇌ Acetate + Malonyl-[acyl-carrier protein]  (cytosol)
   Genes: WP_000581395.1

11. Acetyl Coenzyme A Acp Transacylase, EC 2.3.1.38
   acyl carrier protein + Acetyl-CoA ⇌ Acetyl-ACP + CoA  (cytosol)
   Genes: IIM_RS01995 and (IIM_RS04770 or IIM_RS01990)

12. (3S)-3-Hydroxyacyl-CoA:NAD+ oxidoreductase
   (S)-3-Hydroxyacyl-CoA + NAD+ ⇌ 3-Oxoacyl-CoA + H+ + NADH  (cytosol)
   Genes: WP_002174077.1 or IIM_RS19275

13. (3R)-3-Hydroxyacyl-CoA:NADP+ oxidoreductase
   NADP+ + (R)-3-Hydroxyacyl-CoA ⇌ 3-Oxoacyl-CoA + H+ + NADPH  (cytosol)
   Genes: WP_000250412.1 or IIM_RS02705

14. (S)-3-Hydroxybutanoyl-CoA:NADP+ oxidoreductase
   3-Hydroxybutanoyl-CoA + NADP+ ⇌ Acetoacetyl-CoA + 2 H+ + NADPH  (cytosol)
   Genes: IIM_RS20865 or WP_002174379.1

15. Palmitoyl-CoA:retinol O-acyltransferase
   O2 + Palmitoyl-CoA (n-C16:0CoA) + All-trans-Retinol → Retinyl Palmitate + CoA + H2O  (cytosol)
   Genes: IIM_RS21080 or WP_000067215.1

Subsystem: Fatty acid oxidation